Glycerophospholipid metabolism in Levilactobacillus brevis
Subsystem of Lactobacillus brevis strain TMW 1.2112 (Tjmoutinho/Lactobacillus), a genome-scale metabolic model of Levilactobacillus brevis. It holds 9 reactions and 9 genes.
The model file names no subsystems; reactions are grouped by the subsystem or pathway that their identifiers have in BiGG, VMH, KEGG or MetaCyc, so a group may be only a fragment of its pathway.

1. Serine-phosphoethanolamine ethanolaminephosphohydrolase (rxn02026_c), EC 3.1.4.13
   H2O + Serine phosphoethanolamine ⇌ L-Serine + H+ + Phosphoethanolamine  (cytosol)
   Genes: 1580__SBML_DOTuSBML_DOT__peg_._345

2. CTP:ethanolamine-phosphate cytidylyltransferase (rxn01479_c), EC 2.7.7.14
   CTP + Phosphoethanolamine ⇌ PPi + CDPethanolamine  (cytosol)
   Genes: 1580__SBML_DOTuSBML_DOT__peg_._1590

3. sn-Glycero-3-phosphocholine glycerophosphohydrolase (rxn00758_c), EC 3.1.4.2, 3.1.4.46
   H2O + Glycerophosphocholine → H+ + Glycerol-3-phosphate + Choline  (cytosol)
   Genes: 1580__SBML_DOTuSBML_DOT__peg_._1553 or 1580__SBML_DOTuSBML_DOT__peg_._1746 or 1580__SBML_DOTuSBML_DOT__peg_._2463

4. sn-Glycerol-3-phosphate:NADP+ 2-oxidoreductase (rxn00612_c), EC 1.1.1.94
   NADP + Glycerol-3-phosphate ⇌ NADPH + H+ + Glycerone-phosphate  (cytosol)
   Genes: 1580__SBML_DOTuSBML_DOT__peg_._1887 or 1580__SBML_DOTuSBML_DOT__peg_._1887

5. sn-Glycerol-3-phosphate:NAD+ 2-oxidoreductase (rxn00611_c), EC 1.1.1.8, 1.1.1.94
   NAD + Glycerol-3-phosphate ⇌ NADH + H+ + Glycerone-phosphate  (cytosol)
   Genes: 1580__SBML_DOTuSBML_DOT__peg_._1887 or 1580__SBML_DOTuSBML_DOT__peg_._1887

6. sn-Glycero-3-phosphoethanolamine glycerophosphohydrolase (rxn01073_c), EC 3.1.4.2, 3.1.4.46
   H2O + Glycerophosphoethanolamine ⇌ H+ + Glycerol-3-phosphate + Aminoethanol  (cytosol)
   Genes: 1580__SBML_DOTuSBML_DOT__peg_._1553 or 1580__SBML_DOTuSBML_DOT__peg_._1746 or 1580__SBML_DOTuSBML_DOT__peg_._2463

7. CTP:sn-glycerol-3-phosphate cytidylyltransferase (rxn00621_c), EC 2.7.7.39
   CTP + Glycerol-3-phosphate ⇌ PPi + CDPglycerol  (cytosol)
   Genes: 1580__SBML_DOTuSBML_DOT__peg_._899

8. ethanolamine ammonia-lyase (acetaldehyde-forming) (rxn00539_c), EC 4.3.1.7
   Aminoethanol ⇌ NH3 + Acetaldehyde  (cytosol)
   Genes: 1580__SBML_DOTuSBML_DOT__peg_._2339

9. ATP:choline phosphotransferase (rxn00751_c), EC 2.7.1.32
   ATP + Choline ⇌ ADP + H+ + Phosphocholine  (cytosol)
   Genes: 1580__SBML_DOTuSBML_DOT__peg_._1394